Nucleotide interconversion in Klebsiella oxytoca 10 5248
Subsystem of AGORA2 Klebsiella oxytoca 10 5248, a genome-scale metabolic model of Klebsiella oxytoca 10 5248, version 2.01. It holds 77 reactions and 51 genes.
Reactions are grouped by the subsystem they have in other AGORA2 strains.

1. 2,3-Cyclic UMP 3-nucleotidohydrolase, EC 3.1.4.16
   2,3-cyclic UMP(1-) + H2O -> 3-UMP(2-) + H+  (cytoplasm)
   Genes: HMPREF9692_RS21770

2. 2,3-Cyclic CMP 3-nucleotidohydrolase, EC 3.1.4.16
   2,3-Cyclic CMP + H2O -> 3-cmp + H+  (cytoplasm)
   Genes: HMPREF9692_RS21770

3. 2,3-Cyclic AMP 3-nucleotidohydrolase, EC 3.1.4.16
   2,3-Cyclic AMP + H2O -> 3-AMP(2-) + H+  (cytoplasm)
   Genes: HMPREF9692_RS21770

4. 2,3-Cyclic GMP 3-nucleotidohydrolase, EC 3.1.4.16
   2,3-Cyclic GMP + H2O -> 3-GMP + H+  (cytoplasm)
   Genes: HMPREF9692_RS21770

5. Adenylate Kinase, EC 2.7.4.3
   AMP + ATP <-> 2 ADP  (cytoplasm)
   Genes: 883123.3.5174_17.peg

6. Adentylate Kinase (GTP), EC 2.7.4.10, 2.7.4.4
   AMP + GTP <-> ADP + GDP  (cytoplasm)
   Genes: 883123.3.5174_17.peg

7. Adenylate Cyclase, EC 4.6.1.1
   ATP -> 3,5-cyclic AMP(1-) + Diphosphate  (cytoplasm)
   Genes: HMPREF9692_RS01205 or HMPREF9692_RS24260 or HMPREF9692_RS01205 or HMPREF9692_RS24260

8. ADPribose Diphosphatase, EC 3.6.1.13
   ADPribose + H2O -> AMP + 2 H+ + alpha-D-Ribose 5-phosphate  (cytoplasm)
   Genes: HMPREF9692_RS01260 or HMPREF9692_RS25140

9. AMP nucleosidase, EC 3.2.2.4
   AMP + H2O -> Adenine + alpha-D-Ribose 5-phosphate  (cytoplasm)
   Genes: HMPREF9692_RS07170

10. adenine deaminase, EC 3.5.4.2
   Adenine + H2O + H+ -> Hypoxanthine + Ammonium  (cytoplasm)
   Genes: HMPREF9692_RS06425

11. hypoxanthine dehydrogenase, EC 1.17.1.4
   H2O + Hypoxanthine + NAD+ -> H+ + NADH + Xanthine  (cytoplasm)
   Genes: HMPREF9692_RS08070 or HMPREF9692_RS08075

12. Purine-Nucleoside Phosphorylase (Xanthosine), EC 2.4.2.-, 2.4.2.1
   phosphate + xanthosine <-> alpha-D-Ribose 1-phosphate + Xanthine  (cytoplasm)
   Genes: HMPREF9692_RS12990 or HMPREF9692_RS17215 or HMPREF9692_RS20570 or HMPREF9692_RS04895

13. Purine-Nucleoside Phosphorylase (Adenosine), EC 2.4.2.1
   Adenosine + phosphate <-> Adenine + alpha-D-Ribose 1-phosphate  (cytoplasm)
   Genes: HMPREF9692_RS12990 or HMPREF9692_RS17215 or HMPREF9692_RS20570 or HMPREF9692_RS04895

14. Ap4A hydrolase, EC 3.6.1.41
   P(1),P(4)-bis(5-adenosyl) tetraphosphate(4-) + H2O -> 2 ADP + 2 H+  (cytoplasm)
   Genes: HMPREF9692_RS20140

15. 3, 5-Bisphosphate Nucleotidase, EC 3.1.3.7, 3.1.3.97
   H2O + adenosine 3,5-bismonophosphate(4-) -> AMP + phosphate  (cytoplasm)
   Genes: HMPREF9692_RS21765

16. ATPcytidine 5-Phosphotransferase, EC 2.7.1.213, 2.7.1.48
   ATP + Cytidine -> ADP + CMP + H+  (cytoplasm)
   Genes: HMPREF9692_RS06650

17. cytidine kinase (GTP), EC 2.7.1.213, 2.7.1.48
   Cytidine + GTP -> CMP + GDP + H+  (cytoplasm)
   Genes: HMPREF9692_RS06650

18. Cytidylate Kinase (CMP), EC 2.7.4.14, 2.7.4.25
   ATP + CMP <-> ADP + CDP  (cytoplasm)
   Genes: HMPREF9692_RS14380

19. adenylate kinase (CTP)
   AMP + CTP <-> ADP + CDP  (cytoplasm)
   Genes: 883123.3.5174_17.peg

20. Nucleoside-Diphosphate Kinase (ATP:CDP), EC 2.7.4.6
   ATP + CDP <-> ADP + CTP  (cytoplasm)
   Genes: HMPREF9692_RS04415

21. dCTP deaminase, EC 3.5.4.13
   CTP + H2O + H+ -> Ammonium + UTP  (cytoplasm)
   Genes: HMPREF9692_RS06655

22. CTP Synthase (NH3), EC 6.3.4.2
   ATP + Ammonium + UTP -> ADP + CTP + 2 H+ + phosphate  (cytoplasm)
   Genes: HMPREF9692_RS12985 or HMPREF9692_RS03090

23. ribonucleoside-triphosphate reductase (CTP), EC 1.17.4.2
   CTP + Reduced thioredoxin -> dCTP + H2O + Oxidized thioredoxin  (cytoplasm)
   Genes: HMPREF9692_RS21585

24. adenylate kinase (dCTP)
   AMP + dCTP <-> ADP + dCDP  (cytoplasm)
   Genes: 883123.3.5174_17.peg

25. Cytidylate Kinase (dCMP), EC 2.7.4.13, 2.7.4.14, 2.7.4.25
   ATP + dCMP <-> ADP + dCDP  (cytoplasm)
   Genes: HMPREF9692_RS14380

26. Nucleoside-Diphosphate Kinase (ATP:dCDP), EC 2.7.4.6
   ATP + dCDP <-> ADP + dCTP  (cytoplasm)
   Genes: HMPREF9692_RS04415

27. dCTP deaminase, EC 3.5.4.13
   dCTP + H2O + H+ -> dUTP + Ammonium  (cytoplasm)
   Genes: HMPREF9692_RS06655

28. adenylate kinase (dUTP)
   AMP + dUTP <-> ADP + dUDP  (cytoplasm)
   Genes: 883123.3.5174_17.peg

29. Nucleoside-Diphosphate Kinase (ATP:dUDP), EC 2.7.4.6
   ATP + dUDP <-> ADP + dUTP  (cytoplasm)
   Genes: HMPREF9692_RS04415

30. UTPcytidine 5-phosphotransferase, EC 2.7.1.48
   Cytidine + UTP -> CMP + H+ + UDP  (cytoplasm)
   Genes: HMPREF9692_RS06650

31. Nucleoside-Diphosphate Kinase (ATP:UDP), EC 2.7.4.6
   ATP + UDP <-> ADP + UTP  (cytoplasm)
   Genes: 883123.3.2489_16.peg

32. ribonucleoside-triphosphate reductase (UTP), EC 1.17.4.2
   Reduced thioredoxin + UTP -> dUTP + H2O + Oxidized thioredoxin  (cytoplasm)
   Genes: HMPREF9692_RS21585

33. Uridine triphosphate:AMP phosphotransferase, EC 2.7.4.10
   AMP + UTP <-> ADP + UDP  (cytoplasm)
   Genes: 883123.3.5174_17.peg

34. Ribonucleoside-Diphosphate Reductase (CDP), EC 1.17.4.1
   CDP + Reduced thioredoxin -> dCDP + H2O + Oxidized thioredoxin  (cytoplasm)
   Genes: HMPREF9692_RS05855 or (HMPREF9692_RS03790 and HMPREF9692_RS03795 and HMPREF9692_RS03800) or HMPREF9692_RS05860

35. Deoxyguanylate Kinase (dGMP:ATP), EC 2.7.4.12, 2.7.4.13, 2.7.4.8
   ATP + dGMP <-> ADP + dGDP  (cytoplasm)
   Genes: HMPREF9692_RS25325 or HMPREF9692_RS22720

36. adenylate kinase (dGTP)
   AMP + dGTP <-> ADP + dGDP  (cytoplasm)
   Genes: 883123.3.5174_17.peg

37. Nucleoside-Diphosphate Kinase (ATP:dGDP), EC 2.7.4.6
   ATP + dGDP <-> ADP + dGTP  (cytoplasm)
   Genes: HMPREF9692_RS04415

38. Nucleoside triphosphate tripolyhydrolase, EC 3.1.5.1
   dGTP + H2O -> Deoxyguanosine + triphosphate(5-)  (cytoplasm)
   Genes: HMPREF9692_RS19355

39. adenylate kinase (Inorganic triphosphate), EC 2.7.4.3
   AMP + triphosphate(5-) <-> ADP + Diphosphate  (cytoplasm)
   Genes: HMPREF9692_RS17605

40. Deoxyuridine Kinase (ATP:Deoxyuridine), EC 2.7.1.145, 2.7.1.21
   ATP + Deoxyuridine -> ADP + dUMP + H+  (cytoplasm)
   Genes: HMPREF9692_RS08375

41. Thymidylate Synthase, EC 2.1.1.45
   dUMP + 5,10-Methylenetetrahydrofolate -> 7,8-Dihydrofolate + dTMP  (cytoplasm)
   Genes: 883123.3.2124_20.peg

42. DTMP Kinase, EC 2.7.4.12, 2.7.4.13, 2.7.4.9
   ATP + dTMP -> ADP + dTDP  (cytoplasm)
   Genes: HMPREF9692_RS13335

43. adenylate kinase (dTTP)
   AMP + dTTP <-> ADP + dTDP  (cytoplasm)
   Genes: 883123.3.5174_17.peg

44. Nucleoside-Diphosphate Kinase (ATP:dTDP), EC 2.7.4.6
   ATP + dTDP <-> ADP + dTTP  (cytoplasm)
   Genes: HMPREF9692_RS04415

45. Deoxyuridine Phosphorylase, EC 2.4.2.1, 2.4.2.2, 2.4.2.3, 2.4.2.4
   Deoxyuridine + phosphate <-> 2-Deoxy-D-ribose 1-phosphate + uracil  (cytoplasm)
   Genes: HMPREF9692_RS20570 or HMPREF9692_RS12990 or HMPREF9692_RS17215

46. guanosine-5-triphosphate,3-diphosphate diphosphatase, EC 3.6.1.40
   Guanosine 3-diphosphate 5-triphosphate + H2O -> H+ + phosphate + Guanosine 3,5-bis(diphosphate)  (cytoplasm)
   Genes: HMPREF9692_RS24385

47. guanosine-3,5-bis(diphosphate) 3-diphosphatase, EC 3.1.7.2
   H2O + Guanosine 3,5-bis(diphosphate) -> GDP + Diphosphate  (cytoplasm)
   Genes: HMPREF9692_RS25315

48. Inosine hydrolase, EC 3.2.2.8
   H2O + Inosine -> Hypoxanthine + D-ribose  (cytoplasm)
   Genes: HMPREF9692_RS20285 or HMPREF9692_RS11440

49. Nucleoside-Diphosphate Kinase (ATP:GDP), EC 2.7.4.6
   ATP + GDP <-> ADP + GTP  (cytoplasm)
   Genes: HMPREF9692_RS04415

50. 5-Nucleotidase (dAMP), EC 3.1.3.5, 3.1.3.89
   dAMP(2-) + H2O -> 2-deoxyadenosine + phosphate  (cytoplasm)
   Genes: HMPREF9692_RS23590 or HMPREF9692_RS17580

51. Deoxyadenosine Deaminase, EC 3.5.4.4
   2-deoxyadenosine + H2O + H+ -> Deoxyinosine + Ammonium  (cytoplasm)
   Genes: HMPREF9692_RS09360

52. 5-Nucleotidase (AMP), EC 3.1.3.5
   AMP + H2O -> Adenosine + phosphate  (cytoplasm)
   Genes: HMPREF9692_RS23590 or HMPREF9692_RS17580

53. 5-Nucleotidase (dGMP), EC 3.1.3.5, 3.1.3.89
   dGMP + H2O -> Deoxyguanosine + phosphate  (cytoplasm)
   Genes: HMPREF9692_RS23590 or HMPREF9692_RS17580

54. Ribonucleoside-Diphosphate Reductase (ADP), EC 1.17.4.1
   ADP + Reduced thioredoxin -> dADP + H2O + Oxidized thioredoxin  (cytoplasm)
   Genes: HMPREF9692_RS05855 or (HMPREF9692_RS03800 and HMPREF9692_RS03795 and HMPREF9692_RS03790) or HMPREF9692_RS05860

55. adenylate kinase (dATP)
   AMP + dATP <-> ADP + dADP  (cytoplasm)
   Genes: 883123.3.5174_17.peg

56. guanylate kinase (GMPdATP), EC 2.7.4.8
   dATP + GMP <-> dADP + GDP  (cytoplasm)
   Genes: HMPREF9692_RS22720 or HMPREF9692_RS25325

57. Nucleoside-Diphosphate Kinase (ATP:dADP), EC 2.7.4.6
   ATP + dADP <-> ADP + dATP  (cytoplasm)
   Genes: HMPREF9692_RS04415

58. ATP:AMP Phosphotransferase Ec:2.7.4.11
   ATP + dAMP(2-) <-> ADP + dADP  (cytoplasm)
   Genes: HMPREF9692_RS17605

59. Ribonucleoside-Diphosphate Reductase (GDP), EC 1.17.4.1
   GDP + Reduced thioredoxin -> dGDP + H2O + Oxidized thioredoxin  (cytoplasm)
   Genes: HMPREF9692_RS05855 or (HMPREF9692_RS03790 and HMPREF9692_RS03800 and HMPREF9692_RS03795) or HMPREF9692_RS05860

60. Ribonucleoside-Diphosphate Reductase (UDP), EC 1.17.4.1
   Reduced thioredoxin + UDP -> dUDP + H2O + Oxidized thioredoxin  (cytoplasm)
   Genes: HMPREF9692_RS05855 or (HMPREF9692_RS03790 and HMPREF9692_RS03800 and HMPREF9692_RS03795) or HMPREF9692_RS05860

61. ribonucleoside-triphosphate reductase (ATP), EC 1.17.4.2
   ATP + Reduced thioredoxin -> dATP + H2O + Oxidized thioredoxin  (cytoplasm)
   Genes: HMPREF9692_RS21585

62. ribonucleoside-triphosphate reductase (GTP), EC 1.17.4.2
   GTP + Reduced thioredoxin -> dGTP + H2O + Oxidized thioredoxin  (cytoplasm)
   Genes: HMPREF9692_RS21585

63. Sulfate Adenylyltransferase, EC 2.7.7.4
   ATP + H+ + sulfate -> 5-adenylyl sulfate(2-) + Diphosphate  (cytoplasm)
   Genes: 883123.3.2236_10.peg or 883123.3.2237_9.peg

64. Adenylyl-Sulfate Kinase, EC 2.7.1.25
   5-adenylyl sulfate(2-) + ATP -> ADP + H+ + Phosphoadenosine phosphosulfate  (cytoplasm)
   Genes: 883123.3.2238.peg

65. Thymidine Kinase (ATP:Thymidine), EC 2.7.1.145, 2.7.1.21
   ATP + Thymidine -> ADP + dTMP + H+  (cytoplasm)
   Genes: HMPREF9692_RS08375

66. Adenylosuccinate Synthase, EC 6.3.4.4
   L-aspartate + GTP + IMP -> N6-(1,2-Dicarboxyethyl)-AMP + GDP + 2 H+ + phosphate  (cytoplasm)
   Genes: 883123.3.558.peg

67. ITPcytidine 5-phosphotransferase, EC 2.7.4.14
   Cytidine + ITP(3-) -> CMP + H+ + IDP(3-)  (cytoplasm)
   Genes: HMPREF9692_RS14380

68. Nucleoside-Diphosphate Kinase (ATP:IDP), EC 2.7.4.6
   ATP + IDP(3-) <-> ADP + ITP(3-)  (cytoplasm)
   Genes: HMPREF9692_RS04415

69. Guanylate Kinase (GMP:ATP), EC 2.7.4.8
   ATP + GMP <-> ADP + GDP  (cytoplasm)
   Genes: HMPREF9692_RS22720 or HMPREF9692_RS25325

70. GMP Reductase, EC 1.7.1.7
   GMP + 2 H+ + NADPH -> IMP + NADP+ + Ammonium  (cytoplasm)
   Genes: 883123.3.131.peg

71. IMP Dehydrogenase, EC 1.1.1.205
   H2O + IMP + NAD+ -> H+ + NADH + Xanthosine 5-phosphate  (cytoplasm)
   Genes: 883123.3.2505_19.peg

72. GMP Synthase, EC 6.3.5.2
   ATP + L-glutamine + H2O + Xanthosine 5-phosphate -> AMP + L-glutamate + GMP + 2 H+ + Diphosphate  (cytoplasm)
   Genes: 883123.3.2504_17.peg

73. 5-Nucleotidase (GMP), EC 3.1.3.5
   GMP + H2O -> Guanosine + phosphate  (cytoplasm)
   Genes: HMPREF9692_RS17580 or HMPREF9692_RS23590

74. Guanosine ribohydrolase, EC 3.2.2.1
   Guanosine + H2O -> Guanine + D-ribose  (cytoplasm)
   Genes: HMPREF9692_RS11440 or HMPREF9692_RS20285

75. guanosine kinase, EC 2.7.1.73
   ATP + Guanosine -> ADP + GMP + H+  (cytoplasm)
   Genes: HMPREF9692_RS17595

76. 5-Nucleotidase (XMP), EC 3.1.3.5
   H2O + Xanthosine 5-phosphate -> phosphate + xanthosine  (cytoplasm)
   Genes: HMPREF9692_RS23590 or HMPREF9692_RS17580

77. Xanthosine hydrolase, EC 3.2.2.8
   H2O + xanthosine -> D-ribose + Xanthine  (cytoplasm)
   Genes: HMPREF9692_RS20285 or HMPREF9692_RS11440